Purine metabolism in an organism or community that the file does not name
Subsystem of 1496.3126.PATRIC.KEGGprot.bhi (csbl/cdifficile_diet_interactions), a genome-scale metabolic model of an organism or community that the file does not name. It holds 72 reactions and 84 genes.
The model file names no subsystems; reactions are grouped by the subsystem or pathway that their identifiers have in BiGG, VMH, KEGG or MetaCyc, so a group may be only a fragment of its pathway.
Gene identifiers with a prefix, such as mla:Mlab_0185, appear to be sequence matches in KEGG and can belong to other species.

1. Adp-Ribose Pyrophosphatase (rxn28560_c), EC 3.6.1.-, 3.6.1.13, 3.6.1.21
   ADPribose + H2O -> AMP + ribose-5-phosphate + 2 H+  (cytosol)
   Genes: mla:Mlab_0185 or phy:AJ81_03485 or erwi:GN242_01520 or cdf:CD630_17650 or cdf:CD630_12200

2. 3.6.4.9-RXN (rxn38233_c), EC 3.6.1.15, 3.6.1.3, 3.6.1.5
   H2O + ATP -> ADP + Phosphate + H+  (cytosol)
   Genes: csb:CLSA_c42790 or cdc:CD196_1979 or aaxa:NCTC10138_00241 or lacs:H4075_07010 or arf:AR1Y2_1817 or cia:BEN51_12455 or saf:SULAZ_1426 or dvl:Dvul_0060

3. 5-carboxyamino-1-(5-phospho-D-ribosyl)imidazole carboxymutase (rxn05115_c), EC 5.4.99.18
   5'-Phosphoribosyl-4-carboxy-5-aminoimidazole -> 5-phosphoribosyl-5-carboxyaminoimidazole + H+  (cytosol)
   Genes: apr:Apre_1105 or cdf:CD630_02180

4. 1-(5'-Phosphoribosyl)-5-Amino-4-Imidazolecarboxamide:Pyrophosphate Phosphoribosyltransferase (rxn03039_c), EC 2.4.2.7
   5-Amino-4-imidazolecarboxyamide + PRPP -> AICAR + PPi + H+  (cytosol)
   Genes: syf:Synpcc7942_2454 or cdf:CD630_27450

5. 6-N-(1,2-Dicarboxyethyl)Amp Amp-Lyase (rxn35698_c), EC 4.3.2.2
   SAICAR <-> Fumarate + AICAR  (cytosol)
   Genes: cdc:CD196_1197

6. 6-N-(1,2-dicarboxyethyl)AMP AMP-lyase (rxn27708_c), EC 4.3.2.2
   Adenylosuccinate <-> AMP + Fumarate  (cytosol)
   Genes: cdc:CD196_1197

7. 10-Formyltetrahydrofolate:5'-phosphoribosyl-5-amino-4- (rxn27692_c), EC 2.1.2.3
   10-Formyltetrahydrofolate + AICAR <-> FAICAR + Tetrahydrofolate  (cytosol)
   Genes: cdc:CD196_0790 or lld:P620_08300 or cdc:CD196_0233

8. Phosphoribosylglycinamide Formyltransferase (rxn32750_c), EC 2.1.2.2
   10-Formyltetrahydrofolate + GAR <-> H+ + Tetrahydrofolate + N-Formyl-GAR  (cytosol)
   Genes: cdf:CD630_02220

9. Phosphoribosylformylglycinamidine Synthase (rxn32174_c), EC 6.3.5.3
   L-Glutamine + N-Formyl-GAR + H2O + ATP -> Phosphate + L-Glutamate + 5'-Phosphoribosylformylglycinamidine + ADP + H+  (cytosol)
   Genes: hco:LOKO_01542 or cdc:CD196_0235

10. Phosphoribosylformylglycinamidine Cyclo-Ligase (rxn32851_c), EC 6.3.3.1
   ATP + 5'-Phosphoribosylformylglycinamidine <-> AIR + ADP + Phosphate + H+  (cytosol)
   Genes: cdc:CD196_0231 or erm:EYR00_11420 or bpro:PMF13cell1_05378 or clt:CM240_2724

11. IMP 1,2-hydrolase (decyclizing) (rxn30710_c), EC 2.1.2.3, 3.5.4.10
   FAICAR -> H2O + IMP  (cytosol)
   Genes: cdc:CD196_0790 or lld:P620_08300 or cdc:CD196_0233

12. IMP dehydrogenase (rxn27944_c), EC 1.1.1.205
   IMP + H2O + NAD <-> XMP + NADH + H+  (cytosol)
   Genes: cdf:CD630_23350 or mru:mru_1208 or mfs:MFS40622_0148 or nir:NSED_00660 or mka:MK1600

13. Xanthosine 5'-Phosphate Phosphohydrolase (rxn33762_c), EC 3.1.3.5
   H2O + XMP -> Phosphate + Xanthosine  (cytosol)
   Genes: tco:Theco_1499 or cck:Ccar_23420 or caqu:CAQU_08040 or cdc:CD196_2377

14. RXN0-363 (rxn32246_c), EC 3.2.2.1, 3.2.2.8
   H2O + Xanthosine <-> D-Ribose + XAN  (cytosol)
   Genes: cdc:CD196_1605

15. Xanthosine:Orthophosphate Ribosyltransferase (rxn33382_c), EC 2.4.2.-, 2.4.2.1
   XAN + Ribose 1-phosphate -> Xanthosine + Phosphate  (cytosol)
   Genes: cdf:CD630_16600 or cdc:CD196_1084 or ols:Olsu_1422

16. Xmp:Pyrophosphate Phosphoribosyltransferase (rxn33365_c), EC 2.4.2.22, 2.4.2.8
   PRPP + XAN -> PPi + H+ + XMP  (cytosol)
   Genes: cdf:CD630_26910 or cdc:CD196_3045 or cdf:CD630_23300 or esg:EsVE80_15250

17. Gmp Synthetase (rxn27919_c), EC 6.3.4.1, 6.3.5.2
   ATP + NH3 + XMP -> PPi + AMP + 3 H+ + GMP  (cytosol)
   Genes: cdc:CD196_0211

18. 5'-AMP nucleotidase (rxn30908_c), EC 3.1.3.5
   H2O + GMP <-> Phosphate + Guanosine  (cytosol)
   Genes: tco:Theco_1499 or cck:Ccar_23420 or caqu:CAQU_08040 or cdc:CD196_2377

19. Guanosine ribohydrolase (rxn15229_c), EC 3.2.2.1
   H2O + Guanosine <-> Guanine + beta-D-Ribofuranose  (cytosol)
   Genes: cdc:CD196_1605

20. Purine Nucleoside Phosphorylase (rxn30189_c), EC 2.4.2.1, 2.4.2.15
   Guanine + Ribose 1-phosphate -> Guanosine + Phosphate  (cytosol)
   Genes: cdf:CD630_16600 or cdc:CD196_1084 or ols:Olsu_1422

21. Deoxyguanosine:orthophosphate ribosyltransferase (rxn01446_c), EC 2.4.2.1, 2.4.2.4
   Guanine + deoxyribose-1-phosphate -> Deoxyguanosine + Phosphate  (cytosol)
   Genes: cdc:CD196_1084 or ols:Olsu_1422

22. Diphosphate 5-Phospho-Alpha-D-Ribosyltransferase (rxn32386_c), EC 2.4.2.22, 2.4.2.7, 2.4.2.8
   PRPP + Guanine -> GMP + PPi + H+  (cytosol)
   Genes: syf:Synpcc7942_2454 or cdf:CD630_26910 or cdc:CD196_3045 or cdf:CD630_23300 or cdf:CD630_27450 or esg:EsVE80_15250

23. Guanylate Kinase (rxn32176_c), EC 2.7.4.8
   ATP + H+ + GMP <-> ADP + GDP  (cytosol)
   Genes: cdf:CD630_25880

24. Guanine Deaminase (rxn33256_c), EC 3.5.4.3
   H2O + H+ + Guanine -> NH3 + XAN  (cytosol)
   Genes: cdc:CD196_1585

25. Xanthine Dehydrogenase (rxn31779_c), EC 1.1.1.204, 1.17.1.4
   H2O + NAD + XAN <-> NADH + H+ + Urate  (cytosol)
   Genes: sgp:SpiGrapes_1153 or ssm:Spirs_2729 or rob:CK5_30690 or mta:Moth_1999 or bsu:BSU32510

26. Urate,Nadh:Oxygen Oxidoreductase (5-Hydroxyisourate Forming) (rxn16356_c), EC 1.14.13.113
   Urate + NADH + O2 + H+ -> 5-Hydroxyisourate + H2O + NAD  (cytosol)
   Genes: kgy:EHF36_08190

27. Hypoxanthine:Nad+ Oxidoreductase (rxn32917_c), EC 1.17.1.4
   H2O + NAD + HYXN <-> NADH + H+ + XAN  (cytosol)
   Genes: sgp:SpiGrapes_1153 or ssm:Spirs_2729 or rob:CK5_30690 or mta:Moth_1999 or bsu:BSU32510

28. Inosinase (rxn37600_c), EC 3.2.2.1, 3.2.2.2
   H2O + Inosine <-> HYXN + beta-D-Ribofuranose  (cytosol)
   Genes: cdc:CD196_1605

29. Inosine:Phosphate Alpha-D-Ribosyltransferase (rxn01358_c), EC 2.4.2.1, 2.4.2.15
   HYXN + Ribose 1-phosphate -> Inosine + Phosphate  (cytosol)
   Genes: cdf:CD630_16600 or cdc:CD196_1084 or ols:Olsu_1422

30. 5'-AMP nucleotidase (rxn30907_c), EC 3.1.3.5, 3.1.3.99
   H2O + IMP <-> Phosphate + Inosine  (cytosol)
   Genes: tco:Theco_1499 or cck:Ccar_23420 or caqu:CAQU_08040 or cdc:CD196_2377

31. Adenosine Deaminase (rxn31942_c), EC 3.5.4.4
   H2O + H+ + Adenosine <-> NH3 + Inosine  (cytosol)
   Genes: cdc:CD196_1666

32. Adenine aminohydrolase (rxn00926_c), EC 3.5.4.2
   H2O + H+ + Adenine <-> NH3 + HYXN  (cytosol)
   Genes: cdc:CD196_1740

33. Deoxyinosine:orthophosphate ribosyltransferase (rxn01985_c), EC 2.4.2.1, 2.4.2.4
   HYXN + deoxyribose-1-phosphate -> Deoxyinosine + Phosphate  (cytosol)
   Genes: cdc:CD196_1084 or ols:Olsu_1422

34. Deoxyadenosine Aminohydrolase (rxn32204_c), EC 3.5.4.4
   H2O + H+ + Deoxyadenosine <-> NH3 + Deoxyinosine  (cytosol)
   Genes: cdc:CD196_1666

35. Hypoxanthine Phosphoribosyltransferase (rxn32969_c), EC 2.4.2.8
   PRPP + HYXN -> PPi + H+ + IMP  (cytosol)
   Genes: cdf:CD630_26910 or cdc:CD196_3045

36. ADENYLOSUCCINATE-SYNTHASE-RXN (rxn27686_c), EC 6.3.4.4
   GTP + L-Aspartate + IMP -> Phosphate + GDP + 2 H+ + Adenylosuccinate  (cytosol)
   Genes: cdc:CD196_3468

37. N-Ribosyladenine Ribohydrolase (rxn37586_c), EC 3.2.2.1, 3.2.2.7
   H2O + Adenosine <-> Adenine + beta-D-Ribofuranose  (cytosol)
   Genes: cdc:CD196_1605

38. Purine Nucleoside Phosphorylase (rxn30188_c), EC 2.4.2.1
   Adenosine + Phosphate <-> Adenine + Ribose 1-phosphate  (cytosol)
   Genes: cdf:CD630_16600 or cdc:CD196_1084 or ols:Olsu_1422

39. Deoxyadenosine:orthophosphate ribosyltransferase (rxn01859_c), EC 2.4.2.1
   Adenine + deoxyribose-1-phosphate -> Deoxyadenosine + Phosphate  (cytosol)
   Genes: cdc:CD196_1084 or ols:Olsu_1422

40. ADENPRIBOSYLTRAN-RXN (rxn38024_c), EC 2.4.2.7, 2.4.2.8
   PRPP + Adenine -> PPi + AMP + H+  (cytosol)
   Genes: syf:Synpcc7942_2454 or cdf:CD630_26910 or cdc:CD196_3045 or cdf:CD630_27450

41. GMP synthase (rxn38134_c), EC 6.3.5.2
   H2O + ATP + L-Glutamine + XMP -> PPi + AMP + L-Glutamate + 3 H+ + GMP  (cytosol)
   Genes: cdc:CD196_0211

42. Sulfate Adenylyltransferase (rxn33490_c), EC 2.7.7.4
   APS + PPi -> ATP + Sulfate  (cytosol)
   Genes: dvn:HQ394_03370 or ebi:EbC_35320 or siw:GH266_22410 or age:AA314_06455 or cace:CACET_c13400 or azz:DEW08_13305

43. Adenylylsulfate Kinase (rxn27688_c), EC 2.7.1.25
   ATP + APS <-> 3-phosphoadenylylsulfate + ADP + H+  (cytosol)
   Genes: dvn:HQ394_03370 or siw:GH266_22410 or age:AA314_06455 or cace:CACET_c13400 or azz:DEW08_13305

44. Gtp Diphosphokinase (rxn33193_c), EC 2.7.6.5
   ATP + GTP <-> AMP + 2 H+ + Guanosine 5'-triphosphate,3'-diphosphate  (cytosol)
   Genes: aqt:FN924_06445 or cdf:CD630_27440 or cdf:CD630_03450

45. Guanosine-5'-Triphosphate,3'-Diphosphate Pyrophosphatase (rxn33412_c), EC 3.6.1.11, 3.6.1.40
   Guanosine 5'-triphosphate,3'-diphosphate + H2O -> Guanosine 3',5'-bis(diphosphate) + Phosphate + H+  (cytosol)
   Genes: cdf:CD630_34910 or tid:Thein_0147

46. Guanosine-3',5'-bis(diphosphate) 3'-pyrophosphohydrolase (rxn33062_c), EC 3.1.7.2
   H2O + Guanosine 3',5'-bis(diphosphate) -> GDP + PPi  (cytosol)
   Genes: cdf:CD630_27440

47. P1,P4-Bis(5'-nucleosyl)-tetraphosphate nucleotidohydrolase (rxn02020_c), EC 3.6.1.17
   XppppX + H2O -> XTP + H+ + XMP  (cytosol)
   Genes: tth:TT_C1859

48. XTP pyrophosphohydrolase (rxn01962_c), EC 3.6.1.-, 3.6.1.19, 3.6.1.66
   XTP + H2O -> PPi + 2 H+ + XMP  (cytosol)
   Genes: cst:CLOST_0588 or fat:DVK85_12320 or ntr:B0W44_04475

49. Bis(5'-Nucleosyl)-Tetraphosphatase (Asymmetrical) (rxn32324_c), EC 3.6.1.17
   GppppG + H2O -> GTP + H+ + GMP  (cytosol)
   Genes: tth:TT_C1859

50. 5'-Nucleotidase (rxn31973_c), EC 3.1.3.5
   H2O + AMP -> Phosphate + Adenosine  (cytosol)
   Genes: tco:Theco_1499 or cck:Ccar_23420 or caqu:CAQU_08040 or cdc:CD196_2377

51. 2'-Deoxyadenosine 5'-monophosphate phosphohydrolase (rxn33474_c), EC 3.1.3.5
   dAMP + H2O -> Phosphate + Deoxyadenosine  (cytosol)
   Genes: tco:Theco_1499 or cck:Ccar_23420 or caqu:CAQU_08040 or cdc:CD196_2377

52. 2',3'-Cyclic GMP 3'-nucleotidohydrolase (rxn19339_c), EC 3.1.4.16
   2',3'-Cyclic GMP + H2O <-> Gp + H+  (cytosol)
   Genes: cck:Ccar_23420 or psor:RSJ16_04590 or psor:RSJ16_04585

53. 3'-nucleotidase (GMP) (rxn17765_c), EC 3.1.3.6
   H2O + Gp -> Phosphate + Guanosine  (cytosol)
   Genes: cck:Ccar_23420 or psor:RSJ16_04590 or psor:RSJ16_04585

54. 2',3'-Cyclic AMP 3'-nucleotidohydrolase (rxn19338_c), EC 3.1.4.16
   2',3'-Cyclic AMP + H2O <-> 3'-AMP + H+  (cytosol)
   Genes: cck:Ccar_23420 or psor:RSJ16_04590 or psor:RSJ16_04585

55. 3'-Adenosine monophosphate phosphohydrolase (rxn17763_c), EC 3.1.3.6
   H2O + 3'-AMP -> Phosphate + Adenosine  (cytosol)
   Genes: cck:Ccar_23420 or psor:RSJ16_04590 or psor:RSJ16_04585

56. Bis(5'-Adenosyl)-Triphosphatase (rxn35437_c), EC 3.6.1.29
   ApppA + H2O -> ADP + AMP + H+  (cytosol)
   Genes: kdi:Krodi_0287

57. Atp:Damp Phosphotransferase (rxn32473_c), EC 2.7.4.11, 2.7.4.3
   ATP + H+ + dAMP <-> dADP + ADP  (cytosol)
   Genes: cdc:CD196_0100

58. dATP:pyruvate 2-O-phosphotransferase (rxn35439_c), EC 2.7.1.40
   Phosphoenolpyruvate + H+ + dADP <-> Pyruvate + dATP  (cytosol)
   Genes: cdc:CD196_3170

59. Adenylokinase (rxn27685_c), EC 2.7.4.3
   ATP + AMP + H+ <-> 2 ADP  (cytosol)
   Genes: cdc:CD196_0100

60. Phosphoribosylaminoimidazole-Succinocarboxamide Synthetase (rxn37546_c), EC 6.3.2.6
   ATP + L-Aspartate + 5'-Phosphoribosyl-4-carboxy-5-aminoimidazole -> ADP + Phosphate + 2 H+ + SAICAR  (cytosol)
   Genes: cdf:CD630_02190 or cdf:CD630_04890

61. Glutamine Ribosylpyrophosphate 5-Phosphate Amidotransferase (rxn28100_c), EC 2.4.2.14
   H2O + L-Glutamine + PRPP -> PPi + L-Glutamate + H+ + 5-Phosphoribosylamine  (cytosol)
   Genes: cdf:CD630_02200

62. Phosphoribosylglycinamide Synthetase (rxn27916_c), EC 6.3.4.13
   5-Phosphoribosylamine + ATP + Glycine -> GAR + ADP + Phosphate + H+  (cytosol)
   Genes: cdc:CD196_0234

63. Allantoate deiminase (rxn33359_c), EC 3.5.3.9
   Allantoate + H2O + 2 H+ <-> Ureidoglycine + CO2 + NH3  (cytosol)
   Genes: cdc:CD196_1897

64. 2'-Deoxyinosine-5'-triphosphate pyrophosphohydrolase (rxn02518_c), EC 3.6.1.-, 3.6.1.19
   dITP + H2O -> dIMP + PPi + 2 H+  (cytosol)
   Genes: cst:CLOST_0588 or fat:DVK85_12320 or ntr:B0W44_04475

65. GTP diphosphohydrolase (diphosphate-forming) (rxn33568_c), EC 3.6.1.19, 3.6.1.8
   H2O + GTP -> PPi + 2 H+ + GMP  (cytosol)
   Genes: cst:CLOST_0588 or fat:DVK85_12320 or ntr:B0W44_04475

66. 2'-Deoxyguanosine 5'-triphosphate diphosphohydrolase (rxn32974_c), EC 3.6.1.-, 3.6.1.19
   H2O + dGTP -> PPi + 2 H+ + dGMP  (cytosol)
   Genes: cst:CLOST_0588 or fat:DVK85_12320 or ntr:B0W44_04475

67. 2'-Deoxyguanosine 5'-monophosphate phosphohydrolase (rxn32378_c), EC 3.1.3.5
   dGMP + H2O -> Phosphate + Deoxyguanosine  (cytosol)
   Genes: tco:Theco_1499 or cck:Ccar_23420 or caqu:CAQU_08040 or cdc:CD196_2377

68. Dgmp Phosphotransferase (rxn32939_c), EC 2.7.4.12, 2.7.4.8
   ATP + H+ + dGMP <-> ADP + dGDP  (cytosol)
   Genes: cdf:CD630_25880

69. Inosine 5'-triphosphate pyrophosphohydrolase (rxn32148_c), EC 3.6.1.-, 3.6.1.19, 3.6.1.8
   H2O + ITP -> PPi + 2 H+ + IMP  (cytosol)
   Genes: cst:CLOST_0588 or fat:DVK85_12320 or ntr:B0W44_04475

70. APS:ATP adenylyltransferase (rxn35431_c), EC 2.7.7.53
   ATP + APS -> Sulfate + H+ + AppppA  (cytosol)
   Genes: mets:DK389_12320

71. P1,P4-Bis(5'-Adenosyl)-Tetraphosphate Adenylohydrolase (rxn00133_c), EC 3.6.1.17, 3.6.1.61
   AppppA + H2O <-> ATP + AMP + H+  (cytosol)
   Genes: tth:TT_C1859 or dmr:Deima_2556

72. ADP:ATP adenylyltransferase (rxn35428_c), EC 2.7.7.53
   ATP + ADP -> Phosphate + H+ + AppppA  (cytosol)
   Genes: mets:DK389_12320

Genes: mla:Mlab_0185, phy:AJ81_03485, erwi:GN242_01520, cdf:CD630_17650, cdf:CD630_12200, hco:LOKO_01542, cdc:CD196_0235, csb:CLSA_c42790, cdc:CD196_1979, aaxa:NCTC10138_00241, lacs:H4075_07010, arf:AR1Y2_1817, cia:BEN51_12455, saf:SULAZ_1426, dvl:Dvul_0060, cdf:CD630_16600, cdc:CD196_1084, ols:Olsu_1422, cdf:CD630_34910, tid:Thein_0147, cdc:CD196_1740, cdf:CD630_23350, mru:mru_1208, mfs:MFS40622_0148, nir:NSED_00660, mka:MK1600, cdc:CD196_0231, erm:EYR00_11420, bpro:PMF13cell1_05378, clt:CM240_2724, cdc:CD196_1197, cdc:CD196_1605, apr:Apre_1105, cdf:CD630_02180, syf:Synpcc7942_2454, cdf:CD630_26910, cdc:CD196_3045, cdf:CD630_27450, cdf:CD630_23300, esg:EsVE80_15250, cdc:CD196_0234, dvn:HQ394_03370, ebi:EbC_35320, siw:GH266_22410, age:AA314_06455, cace:CACET_c13400, azz:DEW08_13305, aqt:FN924_06445, cdf:CD630_27440, cdf:CD630_03450, cdc:CD196_0790, lld:P620_08300, cdc:CD196_0233, tth:TT_C1859, dmr:Deima_2556, tco:Theco_1499, cck:Ccar_23420, caqu:CAQU_08040, cdc:CD196_2377, psor:RSJ16_04590, psor:RSJ16_04585, kdi:Krodi_0287, cdc:CD196_0100, kgy:EHF36_08190, cdf:CD630_02190, cdf:CD630_04890, sgp:SpiGrapes_1153, ssm:Spirs_2729, rob:CK5_30690, mta:Moth_1999, bsu:BSU32510, cdf:CD630_02200, cdf:CD630_02220, cdc:CD196_1666, cdc:CD196_3170, cdf:CD630_25880, cdc:CD196_3468, cdc:CD196_1897, cst:CLOST_0588, fat:DVK85_12320, ntr:B0W44_04475, mets:DK389_12320, cdc:CD196_0211, cdc:CD196_1585